Pathway: Biosynthesis of nucleotide sugars - Oratosquilla oratoria (Japanese mantis shrimp)
KEGG pathway oot01250
Organism: Oratosquilla oratoria (Japanese mantis shrimp) (Eukaryotes > Animals > other Arthropods > Crustaceans)
Projected from a reference pathway through KEGG orthologs, so not all of it need apply to this organism.
Only part of this genome's gene assignments is listed here.
Class: Pathway map

## UDP-Glc biosynthesis, Glc => UDP-Glc (module M00549, complete in this genome)
1) alpha-D-Glucose => alpha-D-Glucose 6-phosphate. ATP + alpha-D-Glucose <=> ADP + alpha-D-Glucose 6-phosphate (R01786, EC 2.7.1.1). Catalysed by hexokinase: Hex-A (143032433), 143032892.
2) alpha-D-Glucose 6-phosphate => D-Glucose 1-phosphate. D-Glucose 1-phosphate <=> alpha-D-Glucose 6-phosphate (R00959, EC 5.4.2.2). Catalysed by phosphoglucomutase: 143023177, Pgm1 (143031353); phosphoglucomutase / phosphopentomutase: Pgm2a (143037933).
3) D-Glucose 1-phosphate => UDP-glucose. UTP + D-Glucose 1-phosphate <=> Diphosphate + UDP-glucose (R00289, EC 2.7.7.9). Catalysed by UTP--glucose-1-phosphate uridylyltransferase: UGP (143026677).

## GDP-Man biosynthesis, Man => GDP-Man (module M01015, complete in this genome)
1) D-Mannose => D-Mannose 6-phosphate. ATP + D-Mannose <=> ADP + D-Mannose 6-phosphate (R01326, EC 2.7.1.1). Catalysed by hexokinase: Hex-A, 143032892.
2) D-Mannose 6-phosphate <=> D-Mannose 1-phosphate (R01818, EC 5.4.2.8). Catalysed by phosphomannomutase: Pmm2 (143021016).
3) D-Mannose 1-phosphate => GDP-mannose. Reaction R00885.

## UDP-GlcNAc biosynthesis, eukaryotes, Fru-6P => UDP-GlcNAc (module M00892, partly present)
1) D-Fructose 6-phosphate => D-Glucosamine 6-phosphate. Reaction R00768.
2) D-Glucosamine 6-phosphate => N-Acetyl-D-glucosamine 6-phosphate. Acetyl-CoA + D-Glucosamine 6-phosphate <=> CoA + N-Acetyl-D-glucosamine 6-phosphate (R02058, EC 2.3.1.4). Catalysed by glucosamine-phosphate N-acetyltransferase: Gnpnat (143029078).
3) N-Acetyl-D-glucosamine 6-phosphate <=> N-Acetyl-alpha-D-glucosamine 1-phosphate (R08193, EC 5.4.2.3). Catalysed by phosphoacetylglucosamine mutase: nst (143036774).
4) N-Acetyl-alpha-D-glucosamine 1-phosphate => UDP-N-acetyl-alpha-D-glucosamine. Reaction R00416.

## UDP-Xyl/L-Ara biosynthesis, UDP-Glc => UDP-Xyl => UDP-L-Ala (module M00997, partly present)
1) UDP-glucose => UDP-glucuronate. UDP-glucose + H2O + 2 NAD+ <=> UDP-glucuronate + 2 NADH + 2 H+ (R00286, EC 1.1.1.22). Catalysed by UDPglucose 6-dehydrogenase: sgl (143024668).
2) UDP-glucuronate => UDP-D-xylose. UDP-glucuronate <=> UDP-D-xylose + CO2 (R01384, EC 4.1.1.35). Catalysed by UDP-glucuronate decarboxylase: Uxs (143027186).
3) UDP-D-xylose <=> UDP-L-arabinose. Reaction R01473.

## UDP-GlcA biosynthesis, myo-inositol => GlcA => UDP-GlcA (module M00994, partly present)
1) myo-Inositol => D-Glucuronate. myo-Inositol + Oxygen <=> D-Glucuronate + H2O (R01184, EC 1.13.99.1). Catalysed by inositol oxygenase: Miox (143034584).
2) D-Glucuronate => D-Glucuronate 1-phosphate. ATP + D-Glucuronate <=> ADP + D-Glucuronate 1-phosphate (R01476, EC 2.7.1.43). Catalysed by glucuronokinase: 143037500.
3) D-Glucuronate 1-phosphate => UDP-glucuronate. Reaction R01381.

## Further reactions
  N-Acetyl-D-mannosamine 6-phosphate => N-Acetylneuraminate 9-phosphate. N-Acetylneuraminate 9-phosphate + Orthophosphate <=> N-Acetyl-D-mannosamine 6-phosphate + Phosphoenolpyruvate + H2O (R04435, EC 2.5.1.56, 2.5.1.57). Catalysed by sialic acid synthase: NANS (143040298).
  GDP-mannose => GDP-4-dehydro-6-deoxy-D-mannose. GDP-mannose <=> GDP-4-dehydro-6-deoxy-D-mannose + H2O (R00888, EC 4.2.1.47). Catalysed by GDPmannose 4,6-dehydratase: Gmd (143027170).
  D-Ribulose 5-phosphate => D-Arabinose 5-phosphate. D-Arabinose 5-phosphate <=> D-Ribulose 5-phosphate (R01530, EC 5.3.1.13). Catalysed by arabinose-5-phosphate isomerase: 143023268.
  D-Mannose 6-phosphate => 3-Deoxy-D-glycero-D-galacto-non-2-ulopyranosonate 9-phosphate. Phosphoenolpyruvate + D-Mannose 6-phosphate + H2O <=> 3-Deoxy-D-glycero-D-galacto-non-2-ulopyranosonate 9-phosphate + Orthophosphate (R11439, EC 2.5.1.132). Catalysed by sialic acid synthase: NANS.
  alpha-D-Galactose => alpha-D-Galactose 1-phosphate. ATP + alpha-D-Galactose <=> ADP + alpha-D-Galactose 1-phosphate (R01092, EC 2.7.1.6). Catalysed by galactokinase: 143019493.
  UDP-glucose <=> UDP-alpha-D-galactose (R00291, EC 5.1.3.2). Catalysed by UDP-glucose 4-epimerase: 143028562.
  L-Fucose 1-phosphate => GDP-L-fucose. GTP + L-Fucose 1-phosphate <=> Diphosphate + GDP-L-fucose (R01951, EC 2.7.7.30). Catalysed by fucose-1-phosphate guanylyltransferase: 143037531.
  alpha-D-Glucose 6-phosphate <=> D-Fructose 6-phosphate (R13199, EC 5.3.1.9). Catalysed by glucose-6-phosphate isomerase: Pgi (143038815).
  D-Fructose => D-Fructose 6-phosphate. ATP + D-Fructose <=> ADP + D-Fructose 6-phosphate (R00760, EC 2.7.1.1). Catalysed by hexokinase: Hex-A, 143032892.
  D-Glucosamine => D-Glucosamine 6-phosphate. ATP + D-Glucosamine <=> ADP + D-Glucosamine 6-phosphate (R01961, EC 2.7.1.1). Catalysed by hexokinase: Hex-A, 143032892.
  N-Acetyl-D-galactosamine => N-Acetyl-alpha-D-galactosamine 1-phosphate. N-Acetyl-D-galactosamine + ATP <=> N-Acetyl-alpha-D-galactosamine 1-phosphate + ADP (R08967, EC 2.7.1.157). Catalysed by N-acetylgalactosamine kinase: Galk (143033348).

## Modules complete in this genome
  UDP-Glc biosynthesis, Glc => UDP-Glc (M00549)
  GDP-Man biosynthesis, Man => GDP-Man (M01015)
  GDP-Man biosynthesis, Fru-6P => GDP-Man (M01000)
